Cardiolipin Biosynthesis CL(i-13:0/16:0/i-20:0/a-25:0) (SMP0315557)

Organism: Mus musculus
Category: Metabolite Pathway / Metabolic

Description
Cardiolipin (CL) is an important component of the inner mitochondrial membrane where it constitutes about 20% of the total lipid composition. It is essential for the optimal function of numerous enzymes that are involved in mitochondrial energy metabolism (Wikipedia). Cardiolipin biosynthesis occurs mainly in the mitochondria, but there also exists an alternative synthesis route for CDP-diacylglycerol that takes place in the endoplasmic reticulum. This second route may supplement this pathway. All membrane-localized enzymes are coloured dark green in the image. First, dihydroxyacetone phosphate (or glycerone phosphate) from glycolysis is used by the cytosolic enzyme glycerol-3-phosphate dehydrogenase [NAD(+)] to synthesize sn-glycerol 3-phosphate. Second, the mitochondrial outer membrane enzyme glycerol-3-phosphate acyltransferase esterifies an acyl-group to the sn-1 position of sn-glycerol 3-phosphate to form 1-acyl-sn-glycerol 3-phosphate (lysophosphatidic acid or LPA). Third, the enzyme 1-acyl-sn-glycerol-3-phosphate acyltransferase converts LPA into phosphatidic acid (PA or 1,2-diacyl-sn-glycerol 3-phosphate) by esterifying an acyl-group to the sn-2 position of the glycerol backbone. PA is then transferred to the inner mitochondrial membrane to continue cardiolipin synthesis. Fourth, magnesium-dependent phosphatidate cytidylyltransferase catalyzes the conversion of PA into CDP-diacylglycerol. Fifth, CDP-diacylglycerol--glycerol-3-phosphate 3-phosphatidyltransferase synthesizes phosphatidylglycerophosphate (PGP). Sixth, phosphatidylglycerophosphatase and protein-tyrosine phosphatase dephosphorylates PGP to form phosphatidylglycerol (PG). Last, cardiolipin synthase catalyzes the synthesis of cardiolipin by transferring a phosphatidyl group from a second CDP-diacylglycerol to PG. It requires a divalent metal cation cofactor.

Proteins
Glycerol-3-phosphate dehydrogenase [NAD(+)], cytoplasmic (Gpd1, P13707); Glycerol-3-phosphate dehydrogenase [NAD(+)], cytoplasmic (Gpd1, Q5DTS5); 1-Acyl-sn-glycerol-3-phosphate acyltransferase epsilon (Agpat5, Q9D1E8); 1-acyl-sn-glycerol-3-phosphate acyltransferase epsilon (Agpat5, Q8CGN6); Phosphatidate cytidylyltransferase 2 (Cds2, Q99L43); Phosphatidate cytidylyltransferase 2 (Cds2, Q6NSU1); CDP-diacylglycerol--glycerol-3-phosphate 3-phosphatidyltransferase, mitochondrial (Pgs1, Q8BHF7); CDP-diacylglycerol--glycerol-3-phosphate 3-phosphatidyltransferase, mitochondrial (Pgs1, Q8R4R7); Phosphatidylglycerophosphatase and protein-tyrosine phosphatase 1 (Ptpmt1, Q66GT5); Phosphatidylglycerophosphatase and protein-tyrosine phosphatase 1 (Ptpmt1, Q9D622); Glycerol-3-phosphate acyltransferase; Cardiolipin synthase

Genes in the diagram
Gpam, Crls1

Metabolites
CDP-DG(i-20:0/a-25:0); Coenzyme A; Cytidine monophosphate; Cytidine triphosphate; Dihydroxyacetone phosphate; Glycerol 3-phosphate; Hydrogen Ion; Isotridecanoyl-CoA; LysoPA(i-13:0/0:0); NAD; NADH; PG(16:0/16:0); Phosphate; Pyrophosphate; Water

Reactions among these elements
1. Dihydroxyacetone phosphate + NADH => Glycerol 3-phosphate + NAD; catalyst: Glycerol-3-phosphate dehydrogenase [NAD(+)], cytoplasmic (Gpd1)
2. Isotridecanoyl-CoA + Glycerol 3-phosphate => Coenzyme A + LysoPA(i-13:0/0:0); catalyst: Glycerol-3-phosphate acyltransferase

References
PMID 3027100, PMID 3755721, PMID 3015943, PMID 1721057, PMID 16682971, PMID 16141072